One subsystem of AGORA 1.03 Weissella confusa LBAE C39-2, a genome-scale metabolic model of Weissella confusa LBAE C39-2: 13 reactions and 11 genes.

- S-Adenosyl-L-homocysteine + H2O <=> Adenine + S-Ribosyl-L-homocysteine in the cytosol. S-adenosylhomocysteine nucleosidase reversible (EC 3.2.2.9), encoded by g.24438.CDS.163 and g.24438.CDS.163.
- H2O + S-Ribosyl-L-homocysteine => L-homocysteine + D-ribose in the cytosol. ribosylhomocysteinase, no gene assigned.
- O-Acetyl-L-homoserine + Reduced thioredoxin + thiosulfate(2-) <=> acetate + H+ + L-homocysteine + Sulfite + Oxidized thioredoxin in the cytosol. O-Acetyl-L-homoserine acetate-lyase, encoded by 1127131.3.peg.1211.
- L-homocysteine + L-serine => L-cystathionine + H2O in the cytosol. Cystathionine Beta-Synthase (EC 4.2.1.22), no gene assigned.
- L-cystathionine + H2O => 2-Oxobutanoate + L-cysteine + Ammonium in the cytosol. Cystathionine G-Lyase (EC 4.4.1.1), encoded by g.24438.CDS.1524.
- L-cysteine + H2O => Hydrogen sulfide + Ammonium + pyruvate in the cytosol. Cysteine Desulfhydrase (EC 4.4.1.1, 4.4.1.28, 4.4.1.8), encoded by g.24438.CDS.1524 or g.24438.CDS.471.
- O-Acetyl-L-homoserine + Hydrogen sulfide => acetate + H+ + L-homocysteine in the cytosol. O-acetylhomoserine (thiol)-lyase (EC 2.5.1.49), encoded by 1127131.3.peg.1211.
- 5 Methyltetrahydropteroyltri L glutamate + L-homocysteine => L-methionine + Tetrahydropteroyltri L glutamate in the cytosol. 5 methyltetrahydropteroyltriglutamate homocysteine S methyltransferase, encoded by 1127131.3.peg.292.
- ATP + H2O + L-methionine => S-Adenosyl-L-methionine + phosphate + Diphosphate in the cytosol. Methionine Adenosyltransferase (EC 2.5.1.6), encoded by g.24438.CDS.1644.
- Hydrogen sulfide + O-Succinyl-L-homoserine => H+ + L-homocysteine + Succinate in the cytosol. O-succinylhomoserine lyase (H2S), irreversible (EC 2.5.1.-, 2.5.1.48), encoded by g.24438.CDS.1360.
- L-cystathionine + H2O => L-homocysteine + Ammonium + pyruvate in the cytosol. cystathionine b-lyase (EC 4.4.1.8), encoded by 1127131.3.peg.293.
- S-Ribosyl-L-homocysteine => 4,5-dihydroxy-2,3-pentanedione + L-homocysteine in the cytosol. S-ribosylhomocysteine cleavage enzyme (EC 4.4.1.21), encoded by g.24438.CDS.52.
- 3-Mercaptolactate + NAD+ <=> H+ + 3-mercaptopyruvate + NADH in the cytosol. 3-Mercaptolactate:NAD+ Oxidoreductase, encoded by g.24438.CDS.346 or g.24438.CDS.1713.

Genes: g.24438.CDS.163, 1127131.3.peg.1211, g.24438.CDS.1524, g.24438.CDS.471, 1127131.3.peg.293, g.24438.CDS.346, g.24438.CDS.1713, g.24438.CDS.1644, 1127131.3.peg.292, g.24438.CDS.52, g.24438.CDS.1360

Subsystem: Methionine and cysteine metabolism